One subsystem of 178339.10 (emmamglass/ProbioticsAndWomensHealth), a genome-scale metabolic model of Pauljensenia hongkongensis: 8 reactions and 7 genes.
The model file names no subsystems; reactions are grouped by the subsystem or pathway that their identifiers have in BiGG, VMH, KEGG or MetaCyc, so a group may be only a fragment of its pathway.
The model names genes by KEGG entries, such as soo:FBF35_06620. These are probably homologs, not this organism's own genes.

- Palmitate + ATP + CoA => Palmitoyl-CoA + PPi + AMP + H+ in the cytosol. Acyl-Coenzyme A Ligase (EC 6.2.1.3), encoded by soo:FBF35_06620 or amy:ADJ76_03440 or amy:ADJ76_04425 or soo:FBF35_05540 or rca:Rcas_1775 or soo:FBF35_05545.
- R-3-hydroxypalmitoyl-acyl-carrierprotein- + NADP + 2 H+ <=> 3-oxohexadecanoyl-acp + NADPH in the cytosol. (3R)-3-Hydroxypalmitoyl-[acyl-carrier-protein]:NADP+ oxidoreductase (EC 1.1.1.100, 2.3.1.85, 2.3.1.86), encoded by dwd:DSCW_59070.
- D-3-Hydroxydodecanoyl-[acp] + NADP <=> 3-oxododecanoyl-acp + NADPH in the cytosol. 3-Oxo-Dodecanoyl-[Acyl-Carrier Protein] Reductase (EC 1.1.1.100, 2.3.1.85, 2.3.1.86), encoded by dwd:DSCW_59070.
- (R)-3-Hydroxydecanoyl-[acyl-carrier protein] + NADP <=> 3-oxodecanoyl-acp + NADPH + H+ in the cytosol. (3R)-3-Hydroxydecanoyl-[acyl-carrier-protein]:NADP+ oxidoreductase (EC 1.1.1.100, 2.3.1.85, 2.3.1.86), encoded by dwd:DSCW_59070.
- (R)-3-Hydroxybutanoyl-[acyl-carrier protein] + NADP <=> Acetoacetyl-ACP + NADPH in the cytosol. (3R)-3-Hydroxybutanoyl-[acyl-carrier protein]:NADP+ oxidoreductase (EC 1.1.1.100, 2.3.1.85, 2.3.1.86), encoded by dwd:DSCW_59070.
- HMA + NADP <=> 3-oxotetradecanoyl-acp + NADPH in the cytosol. 3-Oxo-Meristoyl-[Acyl-Carrier Protein] Reductase (EC 1.1.1.100, 2.3.1.85, 2.3.1.86), encoded by dwd:DSCW_59070.
- (R)-3-Hydroxyoctanoyl-[acyl-carrier protein] + NADP <=> 3-oxooctanoyl-acp + NADPH + H+ in the cytosol. (3R)-3-Hydroxyoctanoyl-[acyl-carrier-protein]:NADP+ oxidoreductase (EC 1.1.1.100, 2.3.1.85, 2.3.1.86), encoded by dwd:DSCW_59070.
- D-3-Hydroxyhexanoyl-[acp] + NADP <=> 3-Oxohexanoyl-[acp] + NADPH in the cytosol. 3-Hydroxyhexanoyl-[Acyl-Carrier Protein] Reductase (EC 1.1.1.100, 2.3.1.85, 2.3.1.86), encoded by dwd:DSCW_59070.

Subsystem: Fatty acid biosynthesis